Steroid biosynthesis in Coxiella burnetii CbuK_Q154
Subsystem of 434924.5 (emmamglass/PATHGENN), a genome-scale metabolic model of Coxiella burnetii CbuK_Q154. It holds 9 reactions and 3 genes.
The model file names no subsystems; reactions are grouped by the subsystem or pathway that their identifiers have in BiGG, VMH, KEGG or MetaCyc, so a group may be only a fragment of its pathway.
The model names genes by KEGG entries, such as hhy:Halhy_6584. These are probably homologs, not this organism's own genes.

1. 5alpha-cholest-7-en-3beta-ol, NAD(P)H:oxygen 5-oxidoreductase (rxn15679_c), EC 1.14.21.6
   Episterol + NADP <-> 5-Dehydroepisterol + NADPH + H+  (cytosol)
   Genes: hhy:Halhy_6584

2. R07491 (rxn33738_c), EC 1.14.21.6, 1.3.3.-
   Episterol <-> 2 H+ + 5-Dehydroepisterol  (cytosol)
   Genes: hhy:Halhy_6584

3. rxn07317 (rxn07317_c), EC 1.14.21.6
   delta7-Avenasterol <-> 5-Dehydroavenasterol + 2 H+  (cytosol)
   Genes: hhy:Halhy_6584

4. rxn07318 (rxn07318_c), EC 1.3.1.21
   2 H+ + 5-Dehydroavenasterol <-> Isofucosterol  (cytosol)
   Genes: cbc:CbuK_1025

5. Delta7-Sterol-C5(6)-Desaturase (rxn35629_c), EC 1.14.21.6
   Lathosterol + NADPH + O2 + H+ -> Provitamin D3 + 2 H2O + NADP  (cytosol)
   Genes: hhy:Halhy_6584

6. Cholesterol:NAD+ delta7-oxidoreductase (rxn32529_c), EC 1.3.1.21
   NADH + H+ + Provitamin D3 <-> Cholesterol + NAD  (cytosol)
   Genes: cbc:CbuK_1025

7. 7-dehydrocholesterol reductase (rxn38682_c), EC 1.3.1.21
   NADP + Cholesterol <-> NADPH + H+ + Provitamin D3  (cytosol)
   Genes: cbc:CbuK_1025

8. rxn07323 (rxn07323_c), EC 1.3.1.21
   24-Methylenecholesterol -> 2 H+ + 5-Dehydroepisterol  (cytosol)
   Genes: cbc:CbuK_1025

9. Delta24(241)-Sterol Reductase (rxn17223_c), EC 1.3.1.71
   Ergosterol + NADP <-> 5,7,22,24(28)-Ergostatetraenol + NADPH + H+  (cytosol)
   Genes: cbc:CbuK_1070

Genes: hhy:Halhy_6584, cbc:CbuK_1025, cbc:CbuK_1070